One subsystem of bin_015 (David-Lee86/min-com-choc), a genome-scale metabolic model of an organism or community that the file does not name: 4 reactions and 3 genes.

1. rxn02989
   2-amino-3-carboxymuconate-6-semialdehyde -> quinolinate + H2O + H+  (cytosol)

2. Nicotinate-nucleotide:pyrophosphate phosphoribosyltransferase
   5-phospho-α-D-ribose 1-diphosphate + quinolinate + 2 H+ -> β-nicotinate D-ribonucleotide + diphosphate + CO2  (cytosol)

3. ATP:nicotinamide-nucleotide adenylyltransferase
   β-nicotinate D-ribonucleotide + ATP + H+ -> nicotinate adenine dinucleotide + diphosphate  (cytosol)
   Genes: bin_015_contig3_29985_30566_-

4. Deamido-NAD+:L-glutamine amido-ligase (AMP-forming)
   ATP + nicotinate adenine dinucleotide + L-glutamine + H2O -> H+ + L-glutamate + AMP + diphosphate + NAD+  (cytosol)
   Genes: (bin_015_contig14_2_289_-) or (bin_015_contig14_351_1388_-)

Genes: bin_015_contig14_2_289_-, bin_015_contig14_351_1388_-, bin_015_contig3_29985_30566_-

Subsystem: NAD biosynthesis from 2-amino-3-carboxymuconate semialdehyde